One subsystem of AGORA 1.03 Curtobacterium flaccumfaciens UCD-AKU, a genome-scale metabolic model of Curtobacterium flaccumfaciens UCD-AKU: 15 reactions and 19 genes.

- ATP + L-fucose => ADP + L-Fucose 1-phosphate + H+ in the cytosol. Fucokinase (EC 2.7.1.52), encoded by g.31863.CDS.1997.
- GDP-4-dehydro-6-deoxy-alpha-D-mannose(2-) + H+ + NADPH => GDP-L-fucose(2-) + NADP+ in the cytosol. GDP-L-Fucose Synthase (EC 1.1.1.271), encoded by g.31863.CDS.2195.
- D-Mannitol 1-phosphate + NAD+ <=> D-Fructose 6-phosphate + H+ + NADH in the cytosol. mannitol-1-phosphate 5-dehydrogenase (EC 1.1.1.17), encoded by (g.31863.CDS.1799 or g.31863.CDS.1702) or (g.31863.CDS.1799 or g.31863.CDS.1702).
- D-Fructose 6-phosphate + phosphate => Acetyl phosphate + D-Erythrose 4-phosphate + H2O in the cytosol. D-Fructose-6-phosphate D-erythrose-4-phosphate-lyase, encoded by g.31863.CDS.124.
- D-Mannose 6-phosphate <=> D-Fructose 6-phosphate in the cytosol. Mannose-6-Phosphate Isomerase (EC 5.3.1.8), encoded by g.31863.CDS.1231.
- GDP + H+ + D-Mannose 1-phosphate => GDP-alpha-D-mannose(2-) + phosphate in the cytosol. Mannose-1-Phosphate Guanylyltransferase (GDP) (EC 2.7.7.22), encoded by g.31863.CDS.1853 or g.31863.CDS.1853.
- D-Mannitol + NAD+ <=> D-Fructose + H+ + NADH in the cytosol. D-mannitol dehydrogenase, encoded by g.31863.CDS.1679.
- ATP + D-Fructose => ADP + D-Fructose 6-phosphate + H+ in the cytosol. Hexokinase (D-Fructose:ATP) (EC 2.7.1.1, 2.7.1.4), encoded by g.31863.CDS.621.
- ATP + D-Fructose => ADP + D-Fructose 1-phosphate + H+ in the cytosol. Ketohexokinase (EC 2.7.1.3), encoded by g.31863.CDS.66 or g.31863.CDS.37.
- D-Fructose 1-phosphate <=> Dihydroxyacetone phosphate + D-Glyceraldehyde in the cytosol. D-Fructose 1-Phosphate D-Glyceraldehyde-3-Phosphate-Lyase (EC 4.1.2.13), encoded by g.31863.CDS.2645.
- L-Rhamnulose 1-phosphate <=> Dihydroxyacetone phosphate + (S)-lactaldehyde in the cytosol. Rhamnulose-1-phosphate aldolase (EC 4.1.2.19), encoded by g.31863.CDS.124.
- ATP + D-Glyceraldehyde => ADP + Glyceraldehyde 3-phosphate + H+ in the cytosol. Triokinase (EC 2.7.1.28), encoded by g.31863.CDS.2701.
- D-glucose <=> D-Fructose in the cytosol. xylose isomerase (EC 5.3.1.5), encoded by g.31863.CDS.2172 or (g.31863.CDS.861 or g.31863.CDS.421).
- D-Mannose 1-phosphate <=> D-Mannose 6-phosphate in the cytosol. Phosphomannomutase (EC 5.4.2.8), encoded by g.31863.CDS.1862.
- NAD+ + D-glucitol => D-Fructose + H+ + NADH in the cytosol. D-Sorbitol Dehydrogenase (D-Fructose Producing) (EC 1.1.1.14, 1.1.1.15), encoded by g.31863.CDS.2113 or g.31863.CDS.1691.

Genes: g.31863.CDS.124, g.31863.CDS.2645, g.31863.CDS.1997, g.31863.CDS.2195, g.31863.CDS.621, g.31863.CDS.66, g.31863.CDS.37, g.31863.CDS.1799, g.31863.CDS.1702, g.31863.CDS.1853, g.31863.CDS.1231, g.31863.CDS.1679, g.31863.CDS.1862, g.31863.CDS.2113, g.31863.CDS.1691, g.31863.CDS.2701, g.31863.CDS.2172, g.31863.CDS.861, g.31863.CDS.421

Subsystem: Fructose and mannose metabolism